Organism: Mus musculus
Category: Metabolic

## Description
A triglyceride (TG, triacylglycerol, TAG, or triacylglyceride) is an ester derived from glycerol and three fatty acids. Triglycerides are the main constituents of body fat in humans and other animals, as well as vegetable fat. They are also present in the blood to enable the bidirectional transference of adipose fat and blood glucose from the liver, and are a major component of human skin oils (Wikipedia). De novo biosynthesis of triglycerides is also known as the phosphatidic acid pathway, and it is mainly associated with the liver and adipose tissue. All membrane-localized enzymes are coloured dark green in the image. First, dihydroxyacetone phosphate (or glycerone phosphate) from glycolysis is used by the cytosolic enzyme glycerol-3-phosphate dehydrogenase [NAD(+)] to synthesize sn-glycerol 3-phosphate. Second, the mitochondrial outer membrane enzyme glycerol-3-phosphate acyltransferase esterifies an acyl-group to the sn-1 position of sn-glycerol 3-phosphate to form 1-acyl-sn-glycerol 3-phosphate (lysophosphatidic acid or LPA). The next three steps are localized to the endoplasmic reticulum membrane. The enzyme 1-acyl-sn-glycerol-3-phosphate acyltransferase converts LPA into phosphatidic acid (1,2-diacyl-sn-glycerol 3-phosphate) by esterifying an acyl-group to the sn-2 position of the glycerol backbone. Next, magnesium-dependent phosphatidate phosphatase catalyzes the conversion of phosphatidic acid into diacylglycerol. Last, the enzyme diacylglycerol O-acyltransferase synthesizes triacylglycerol from diacylglycerol and a fatty acyl-CoA.

## Proteins
Diacylglycerol O-acyltransferase 1 (Dgat1, Q9Z2A7); Glycerol-3-phosphate acyltransferase 1, mitochondrial (Gpam, Q61586); Phosphatidate phosphatase LPIN1 (Lpin1, Q91ZP3); 1-acyl-sn-glycerol-3-phosphate acyltransferase beta (Agpat2, Q8K3K7); Glycerol-3-phosphate dehydrogenase [NAD(+)], cytoplasmic (Gpd1, P13707)

## Metabolites
Coenzyme A; DG(22:0/i-17:0/0:0); Dihydroxyacetone phosphate; Docosanoyl-CoA; Glycerol 3-phosphate; Hydrogen Ion; Isoheptadecanoyl-CoA; Isooctadecanoyl-CoA; LPA(22:0/0:0); NAD; NADH; PA(22:0/i-17:0); Phosphate; TG(22:0/i-17:0/i-18:0); Water

## Reactions and transport
1. NADH + Dihydroxyacetone phosphate + Hydrogen Ion => NAD + Glycerol 3-phosphate; enzyme: Glycerol-3-phosphate dehydrogenase [NAD(+)], cytoplasmic (Gpd1)
2. Docosanoyl-CoA + Glycerol 3-phosphate => Coenzyme A + LPA(22:0/0:0); enzyme: Glycerol-3-phosphate acyltransferase 1, mitochondrial (Gpam)
3. Transport: LPA(22:0/0:0) [Mitochondrial Outer Membrane] => LPA(22:0/0:0) [Endoplasmic Reticulum Membrane]
4. Isoheptadecanoyl-CoA + LPA(22:0/0:0) => Coenzyme A + PA(22:0/i-17:0); enzyme: 1-acyl-sn-glycerol-3-phosphate acyltransferase beta (Agpat2)
5. PA(22:0/i-17:0) + Water => DG(22:0/i-17:0/0:0) + Phosphate; enzyme: Phosphatidate phosphatase LPIN1 (Lpin1)
6. DG(22:0/i-17:0/0:0) + Isooctadecanoyl-CoA => Coenzyme A + TG(22:0/i-17:0/i-18:0); enzyme: Diacylglycerol O-acyltransferase 1 (Dgat1)

## Linked pathways
Glycolysis via Dihydroxyacetone phosphate

Pathway: De Novo Triacylglycerol Biosynthesis TG(22:0/i-17:0/i-18:0) (SMP0102727, PW103767)